Pasteurella_0 (cgj-tang/MAMBO_MCMC_run): Biotin metabolism
Organism: an organism or community that the file does not name
4 reactions and 5 genes.
The model file names no subsystems; reactions are grouped by the subsystem or pathway that their identifiers have in BiGG, VMH, KEGG or MetaCyc, so a group may be only a fragment of its pathway.

1. 6-Carboxyhexanoyl-CoA:L-alanine C-carboxyhexanoyltransferase (rxn02297_c0), EC 2.3.1.47
   L-Alanine + H+ + Pimeloyl-CoA → CoA + CO2 + 8-Amino-7-oxononanoate  (cytosol_0)
   Genes: kb|g.2884.peg.138

2. S-Adenosyl-L-methionine:8-amino-7-oxononanoate aminotransferase (rxn02312_c0), EC 2.6.1.62
   S-Adenosyl-L-methionine + 8-Amino-7-oxononanoate ⇌ 7-8-Diaminononanoate + S-Adenosyl-4-methylthio-2-oxobutanoate  (cytosol_0)
   Genes: kb|g.2884.peg.577

3. 7,8-Diaminononanoate:carbon-dioxide cyclo-ligase (rxn02277_c0), EC 6.3.3.3
   ATP + CO2 + 7-8-Diaminononanoate → ADP + Phosphate + 3 H+ + Dethiobiotin  (cytosol_0)
   Genes: (kb|g.2884.peg.1821) or (kb|g.2884.peg.151)

4. Biotin:CoA ligase (AMP-forming) (rxn00792_c0), EC 6.2.1.11, 6.3.4.10, 6.3.4.11
   PPi + Biotinyl-5-AMP → ATP + H+ + BIOT  (cytosol_0)
   Genes: kb|g.2884.peg.1776

Genes: kb|g.2884.peg.138, kb|g.2884.peg.1776, kb|g.2884.peg.1821, kb|g.2884.peg.151, kb|g.2884.peg.577